One subsystem of 1095772.3 (emmamglass/ProbioticsAndWomensHealth), a genome-scale metabolic model of Timonella senegalensis JC301: 11 reactions and 19 genes.
The model file names no subsystems; reactions are grouped by the subsystem or pathway that their identifiers have in BiGG, VMH, KEGG or MetaCyc, so a group may be only a fragment of its pathway.
Gene identifiers with a prefix, such as bid:Bind_0985, appear to be sequence matches in KEGG and can belong to other species.

- Oxalate + H+ => CO2 + Formate in the cytosol. Oxalate Decarboxylase (EC 4.1.1.2), encoded by bid:Bind_0985.
- Formate + NAD => NADH + CO2 in the cytosol. Nad+ Oxidoreductase (EC 1.17.1.9, 1.2.1.2), encoded by tpz:Tph_c08060 or dsf:UWK_01281 or hth:HTH_1680.
- H2O + 10-Formyltetrahydrofolate <=> Formate + H+ + Tetrahydrofolate in the cytosol. Formyltetrahydrofolate Hydrolase (EC 3.5.1.10), encoded by jde:Jden_0690.
- NAD + Glycine + Tetrahydrofolate <=> NADH + CO2 + NH3 + 5-10-Methylenetetrahydrofolate in the cytosol. Aminomethyltransferase (EC 1.4.4.2, 1.8.1.4, 2.1.2.10), encoded by naj:B1756_10535 or cthm:CFE_2278 or jde:Jden_1475.
- D-threo-Isocitric acid <=> Succinate + Glyoxalate in the cytosol. ICL (EC 4.1.3.1), encoded by psni:NIBR502771_01835.
- 4-Hydroxy-2-oxoglutarate <=> Pyruvate + Glyoxalate in the cytosol. 2-Keto-4-Hydroxyglutaric Aldolase (EC 4.1.3.16, 4.1.3.42), encoded by sanw:G7063_01990.
- 2 H2O2 => 2 H2O + O2 in the cytosol. CAT (EC 1.11.1.21, 1.11.1.6), encoded by jde:Jden_1101 or rsa:RSal33209_0845.
- Ethylmalonyl-CoA <=> (2R)-ethylmalonyl-CoA in the cytosol. (2S)-ethylmalonyl-CoA epimerase (EC 5.1.99.1), encoded by ast:Asulf_00513.
- (R)-3-Hydroxybutanoyl-CoA <=> H2O + Crotonyl-CoA in the cytosol. (3R)-3-Hydroxybutanoyl-CoA hydro-lyase (EC 4.2.1.55), encoded by bsan:CHH28_13925 or gom:D7316_03230.
- 2-Phosphoglycolate + H2O => Phosphate + Glycolate in the cytosol. Phosphoglycolate Phosphatase, Glyoxysomal (EC 3.1.3.18), encoded by jde:Jden_2445.
- Glycolate + O2 => Glyoxalate + H2O2 in the cytosol. (S)-2-Hydroxy-Acid Oxidase (EC 1.1.3.15), encoded by pak:HMPREF0675_3844 or dao:Desac_0637 or dfc:DFI_09400.

Genes: tpz:Tph_c08060, dsf:UWK_01281, hth:HTH_1680, bid:Bind_0985, naj:B1756_10535, cthm:CFE_2278, jde:Jden_1475, pak:HMPREF0675_3844, dao:Desac_0637, dfc:DFI_09400, psni:NIBR502771_01835, jde:Jden_1101, rsa:RSal33209_0845, ast:Asulf_00513, jde:Jden_0690, bsan:CHH28_13925, gom:D7316_03230, sanw:G7063_01990, jde:Jden_2445

Subsystem: Glyoxylate and dicarboxylate metabolism